One subsystem of AGORA2 Clostridium botulinum Ba4 str 657, a genome-scale metabolic model of Clostridium botulinum Ba4 str 657, version 2.01: 4 reactions and 4 genes.

reaction | equation | compartment | EC | gene rule | PMID
Sepiapterin aminohydrolase | H2O + H+ + Sepiapterin <=> Ammonium + Xanthopterin-B2 | cytosol | - | CLJ_RS12965 | -
6, 7-Dihydropteridine Reductase | 6,7-dihydrobiopterin + H+ + NADH => NAD+ + 5,6,7,8-tetrahydrobiopterin | cytosol | 1.5.1.34 | WP_003358811.1 or CLJ_RS05825 | -
GTP Cyclohydrolase I | GTP + H2O => 7,8-dihydroneopterin 3-triphosphate(4-) + Formate + H+ | cytosol | 3.5.4.16 | 515621.3.1890_1.peg | -
NADPH:6, 7-Dihydropteridine Oxidoreductase Ec:1.5.1.34 | 6,7-dihydrobiopterin + H+ + NADPH => NADP+ + 5,6,7,8-tetrahydrobiopterin | cytosol | - | CLJ_RS05825 or WP_003358811.1 | -

Genes: CLJ_RS12965, WP_003358811.1, CLJ_RS05825, 515621.3.1890_1.peg

Subsystem: Tetrahydrobiopterin metabolism